# Nucleotide metabolism - Pseudomonas donghuensis
KEGG pathway pdw01232
Organism: Pseudomonas donghuensis (Prokaryotes > Bacteria > other Gammaproteobacteria > Pseudomonas)
Genes are placed on KEGG's reference pathway by orthology. The organism may not use every step.
Class: Pathway map

[Deoxyribonucleotide biosynthesis, ADP/GDP/CDP/UDP => dATP/dGTP/dCTP/dUTP (module M00053, complete in this genome)]
Step 1: ADP => dADP. dADP + Thioredoxin disulfide + H2O <=> Thioredoxin + ADP (R02017, EC 1.17.4.1). Catalysed by ribonucleoside-diphosphate reductase alpha chain: BV82_4327; ribonucleoside-diphosphate reductase beta chain: BV82_4328.
Step 2: dADP <=> dATP. ATP + dADP <=> ADP + dATP (R01137, EC 2.7.4.6). Catalysed by nucleoside-diphosphate kinase: ndk (BV82_0260).
Step 3: New starting compound: GDP => dGDP. dGDP + Thioredoxin disulfide + H2O <=> GDP + Thioredoxin (R02019, EC 1.17.4.1). Catalysed by ribonucleoside-diphosphate reductase alpha chain: BV82_4327; ribonucleoside-diphosphate reductase beta chain: BV82_4328.
Step 4: dGDP <=> dGTP. ATP + dGDP <=> ADP + dGTP (R01857, EC 2.7.4.6). Catalysed by nucleoside-diphosphate kinase: ndk.
Step 5: New starting compound: CDP => dCDP. dCDP + Thioredoxin disulfide + H2O <=> Thioredoxin + CDP (R02024, EC 1.17.4.1). Catalysed by ribonucleoside-diphosphate reductase alpha chain: BV82_4327; ribonucleoside-diphosphate reductase beta chain: BV82_4328.
Step 6: dCDP <=> dCTP. ATP + dCDP <=> ADP + dCTP (R02326, EC 2.7.4.6). Catalysed by nucleoside-diphosphate kinase: ndk.
Step 7: New starting compound: UDP <=> dUDP. dUDP + Thioredoxin disulfide + H2O <=> Thioredoxin + UDP (R02018, EC 1.17.4.1). Catalysed by ribonucleoside-diphosphate reductase alpha chain: BV82_4327; ribonucleoside-diphosphate reductase beta chain: BV82_4328.
Step 8: dUDP <=> dUTP. ATP + dUDP <=> ADP + dUTP (R02331, EC 2.7.4.6). Catalysed by nucleoside-diphosphate kinase: ndk.

[Pyrimidine deoxyribonucleotide biosynthesis, UDP => dTTP (module M00938, complete in this genome)]
Step 1: UDP <=> dUDP. Reaction R02018 (BV82_4327, BV82_4328), as in step 7 of module M00053.
Step 2: dUDP <=> dUTP. Reaction R02331 (ndk), as in step 8 of module M00053.
Step 3: dUTP => dUMP. dUTP + H2O <=> dUMP + Diphosphate (R02100, EC 3.6.1.23). Catalysed by dUTP diphosphatase: dut (BV82_2170).
Step 4: dUMP => dTMP. dUMP + 5,10-Methylenetetrahydrofolate <=> Dihydrofolate + dTMP (R02101, EC 2.1.1.45). Catalysed by thymidylate synthase: BV82_2495.
Step 5: dTMP => dTDP. ATP + dTMP <=> ADP + dTDP (R02094, EC 2.7.4.9). Catalysed by dTMP kinase: BV82_4051.
Step 6: dTDP <=> dTTP. ATP + dTDP <=> ADP + dTTP (R02093, EC 2.7.4.6). Catalysed by nucleoside-diphosphate kinase: ndk.

[Guanine ribonucleotide biosynthesis, IMP => GDP,GTP (module M00050, complete in this genome)]
Step 1: IMP => Xanthosine 5'-phosphate. IMP + NAD+ + H2O <=> Xanthosine 5'-phosphate + NADH + H+ (R01130, EC 1.1.1.205). Catalysed by IMP dehydrogenase: guaB (BV82_0408).
Step 2: Xanthosine 5'-phosphate => GMP. ATP + Xanthosine 5'-phosphate + Ammonia <=> AMP + Diphosphate + GMP (R01230, EC 6.3.5.2). Catalysed by GMP synthase (glutamine-hydrolysing): guaA (BV82_0409). Alternatively: ATP + Xanthosine 5'-phosphate + L-Glutamine + H2O <=> AMP + Diphosphate + GMP + L-Glutamate (R01231, EC 6.3.5.2). Catalysed by GMP synthase (glutamine-hydrolysing): guaA.
Step 3: GMP <=> GDP. ATP + GMP <=> ADP + GDP (R00332, EC 2.7.4.8). Catalysed by guanylate kinase: gmk (BV82_2179).
Step 4: GDP <=> GTP. ATP + GDP <=> ADP + GTP (R00330, EC 2.7.4.6). Catalysed by nucleoside-diphosphate kinase: ndk.

[Pyrimidine ribonucleotide biosynthesis, UMP => UDP/UTP,CDP/CTP (module M00052, complete in this genome)]
Step 1: UMP <=> UDP. ATP + UMP <=> ADP + UDP (R00158, EC 2.7.4.22). Catalysed by uridylate kinase: pyrH (BV82_0532).
Step 2: UDP <=> UTP. ATP + UDP <=> ADP + UTP (R00156, EC 2.7.4.6). Catalysed by nucleoside-diphosphate kinase: ndk.
Step 3: UTP => CTP. ATP + UTP + Ammonia <=> ADP + Orthophosphate + CTP (R00571, EC 6.3.4.2). Catalysed by CTP synthase: BV82_0548. Alternatively: ATP + UTP + L-Glutamine + H2O <=> ADP + Orthophosphate + CTP + L-Glutamate (R00573, EC 6.3.4.2). Catalysed by CTP synthase: BV82_0548.
Step 4: CTP <=> CDP. ATP + CDP <=> ADP + CTP (R00570, EC 2.7.4.6). Catalysed by nucleoside-diphosphate kinase: ndk.

[Adenine ribonucleotide degradation, AMP => Urate (module M00958, complete in this genome)]
Step 1: AMP => IMP. Reaction R00181. No gene is listed for this step.
Step 2: IMP => Inosine. IMP + H2O <=> Inosine + Orthophosphate (R01126, EC 3.1.3.5, 3.1.3.-). Catalysed by 5'-nucleotidase: BV82_3827; 5'/3'-nucleotidase: surE (BV82_0558); GMP/IMP 5'-nucleotidase: yrfG (BV82_1700).
Step 3: From the substrate of step 1: AMP => Adenosine. AMP + H2O <=> Adenosine + Orthophosphate (R00183, EC 3.1.3.5). Catalysed by 5'-nucleotidase: BV82_3827; 5'/3'-nucleotidase: surE.
Step 4: Adenosine => Inosine. Adenosine + H2O <=> Inosine + Ammonia (R01560, EC 3.5.4.4). Catalysed by purine-nucleoside/S-methyl-5'-thioadenosine phosphorylase / adenosine deaminase: pgeF (BV82_4786).
Step 5: Inosine <=> Hypoxanthine. Inosine + Orthophosphate <=> Hypoxanthine + alpha-D-Ribose 1-phosphate (R01863, EC 2.4.2.1). Catalysed by purine-nucleoside/S-methyl-5'-thioadenosine phosphorylase / adenosine deaminase: pgeF; purine/pyrimidine-nucleoside phosphorylase: BV82_1004.
Step 6: Hypoxanthine => Xanthine. Hypoxanthine + NAD+ + H2O <=> Xanthine + NADH + H+ (R01768, EC 1.17.1.4). Catalysed by xanthine dehydrogenase small subunit: xdhA (BV82_0969); xanthine dehydrogenase large subunit: xdhB (BV82_0968).
Step 7: Xanthine => Urate. Xanthine + NAD+ + H2O <=> Urate + NADH + H+ (R02103, EC 1.17.1.4). Catalysed by xanthine dehydrogenase small subunit: xdhA; xanthine dehydrogenase large subunit: xdhB.

[Adenine ribonucleotide biosynthesis, IMP => ADP,ATP (module M00049, complete in this genome)]
Step 1: IMP => N6-(1,2-Dicarboxyethyl)-AMP. GTP + IMP + L-Aspartate <=> GDP + Orthophosphate + N6-(1,2-Dicarboxyethyl)-AMP (R01135, EC 6.3.4.4). Catalysed by adenylosuccinate synthase: BV82_2778.
Step 2: N6-(1,2-Dicarboxyethyl)-AMP => AMP. N6-(1,2-Dicarboxyethyl)-AMP <=> Fumarate + AMP (R01083, EC 4.3.2.2). Catalysed by adenylosuccinate lyase: purB (BV82_1241).
Step 3: AMP <=> ADP. ATP + AMP <=> 2 ADP (R00127, EC 2.7.4.3). Catalysed by adenylate kinase: adk (BV82_0501).
Step 4: ADP <=> ATP. ATP + NDP <=> ADP + Nucleoside triphosphate (R00331, EC 2.7.4.6). Catalysed by nucleoside-diphosphate kinase: ndk.

[Guanine ribonucleotide degradation, GMP => Urate (module M00959, complete in this genome)]
Step 1: GMP => Guanosine. GMP + H2O <=> Guanosine + Orthophosphate (R01227, EC 3.1.3.5, 3.1.3.-). Catalysed by 5'-nucleotidase: BV82_3827; 5'/3'-nucleotidase: surE; GMP/IMP 5'-nucleotidase: yrfG.
Step 2: Guanosine <=> Guanine. Guanosine + Orthophosphate <=> Guanine + alpha-D-Ribose 1-phosphate (R02147, EC 2.4.2.1). Catalysed by purine-nucleoside/S-methyl-5'-thioadenosine phosphorylase / adenosine deaminase: pgeF; purine/pyrimidine-nucleoside phosphorylase: BV82_1004.
Step 3: Guanine => Xanthine. Guanine + H2O <=> Xanthine + Ammonia (R01676, EC 3.5.4.3). Catalysed by guanine deaminase: guaD (BV82_0966).
Step 4: Xanthine => Urate. Reaction R02103 (xdhA, xdhB), as in step 7 of module M00958.

[Further reactions]
- AMP => Adenine. AMP + H2O <=> Adenine + D-Ribose 5-phosphate (R00182, EC 3.2.2.4). Catalysed by AMP nucleosidase: amn (BV82_4908); pyrimidine/purine-5'-nucleotide nucleosidase: BV82_3422.
- Adenine <=> AMP. AMP + Diphosphate <=> Adenine + 5-Phospho-alpha-D-ribose 1-diphosphate (R00190, EC 2.4.2.7). Catalysed by adenine phosphoribosyltransferase: BV82_0986.
- Adenine => Hypoxanthine. Adenine + H2O <=> Hypoxanthine + Ammonia (R01244, EC 3.5.4.2). Catalysed by adenine deaminase: BV82_2913.
- Hypoxanthine => IMP. IMP + Diphosphate <=> Hypoxanthine + 5-Phospho-alpha-D-ribose 1-diphosphate (R01132, EC 2.4.2.8). Catalysed by hypoxanthine phosphoribosyltransferase: BV82_0127.
- dGTP => Deoxyguanosine. dGTP + H2O <=> Deoxyguanosine + Triphosphate (R01856, EC 3.1.5.1). Catalysed by dGTPase: BV82_3949.
- dGMP => Deoxyguanosine. dGMP + H2O <=> Deoxyguanosine + Orthophosphate (R01968, EC 3.1.3.5). Catalysed by 5'-nucleotidase: BV82_3827; 5'/3'-nucleotidase: surE.
- Guanine => GMP. GMP + Diphosphate <=> Guanine + 5-Phospho-alpha-D-ribose 1-diphosphate (R01229, EC 2.4.2.22, 2.4.2.8). Catalysed by hypoxanthine phosphoribosyltransferase: BV82_0127; xanthine phosphoribosyltransferase: BV82_2147.
- dGMP <=> dGDP. ATP + dGMP <=> ADP + dGDP (R02090, EC 2.7.4.8). Catalysed by guanylate kinase: gmk.
- CMP => Cytosine. CMP + H2O <=> Cytosine + D-Ribose 5-phosphate (R00510, EC 3.2.2.10). Catalysed by pyrimidine/purine-5'-nucleotide nucleosidase: BV82_3422.
- Cytosine => Uracil. Cytosine + H2O <=> Uracil + Ammonia (R00974, EC 3.5.4.1). Catalysed by cytosine/creatinine deaminase: BV82_2040.
- Uracil => UMP. UMP + Diphosphate <=> Uracil + 5-Phospho-alpha-D-ribose 1-diphosphate (R00966, EC 2.4.2.9). Catalysed by uracil phosphoribosyltransferase: upp (BV82_0126); pyrimidine operon attenuation protein / uracil phosphoribosyltransferase: pyrR (BV82_2666).
- UMP => Uridine. UMP + H2O <=> Uridine + Orthophosphate (R00963, EC 3.1.3.5). Catalysed by 5'-nucleotidase: BV82_3827; 5'/3'-nucleotidase: surE.
- UMP => Uracil. UMP + H2O <=> Uracil + D-Ribose 5-phosphate (R12955, EC 3.2.2.10). Catalysed by pyrimidine/purine-5'-nucleotide nucleosidase: BV82_3422.
- Uridine <=> Uracil. Uridine + Orthophosphate <=> Uracil + alpha-D-Ribose 1-phosphate (R01876, EC 2.4.2.2). Catalysed by purine/pyrimidine-nucleoside phosphorylase: BV82_1004.
- CMP => Cytidine. CMP + H2O <=> Cytidine + Orthophosphate (R00511, EC 3.1.3.5). Catalysed by 5'-nucleotidase: BV82_3827; 5'/3'-nucleotidase: surE.
- CMP <=> CDP. ATP + CMP <=> ADP + CDP (R00512, EC 2.7.4.25). Catalysed by CMP/dCMP kinase: cmk (BV82_4176).
- Cytidine <=> Cytosine. Cytidine + Orthophosphate <=> Cytosine + alpha-D-Ribose 1-phosphate (R02296, EC 2.4.2.2). Catalysed by purine/pyrimidine-nucleoside phosphorylase: BV82_1004.
- dUMP => dUDP. ATP + dUMP <=> ADP + dUDP (R02098, EC 2.7.4.9). Catalysed by dTMP kinase: BV82_4051.
- dUMP => Deoxyuridine. dUMP + H2O <=> Deoxyuridine + Orthophosphate (R02102, EC 3.1.3.5). Catalysed by 5'-nucleotidase: BV82_3827; 5'/3'-nucleotidase: surE.
- dCMP => Deoxycytidine. dCMP + H2O <=> Deoxycytidine + Orthophosphate (R01664, EC 3.1.3.5). Catalysed by 5'-nucleotidase: BV82_3827; 5'/3'-nucleotidase: surE.
- dCMP <=> dCDP. ATP + dCMP <=> ADP + dCDP (R01665, EC 2.7.4.25). Catalysed by CMP/dCMP kinase: cmk.
- dCTP => dUTP. dCTP + H2O <=> dUTP + Ammonia (R02325, EC 3.5.4.13). Catalysed by dCTP deaminase: BV82_4400.
- dTMP => Thymidine. dTMP + H2O <=> Thymidine + Orthophosphate (R01569, EC 3.1.3.5). Catalysed by 5'-nucleotidase: BV82_3827; 5'/3'-nucleotidase: surE.
- dTMP => Thymine. dTMP + H2O <=> Thymine + 2-Deoxy-D-ribose 1-phosphate (R12956, EC 3.2.2.10). Catalysed by pyrimidine/purine-5'-nucleotide nucleosidase: BV82_3422.
- Thymidine <=> Thymine. Thymidine + Orthophosphate <=> Thymine + 2-Deoxy-D-ribose 1-phosphate (R01570, EC 2.4.2.2). Catalysed by purine/pyrimidine-nucleoside phosphorylase: BV82_1004.
- dTTP => dTMP. dTTP + H2O <=> dTMP + Diphosphate (R11323, EC 3.6.1.9, 3.6.1.-). Catalysed by nucleoside triphosphate diphosphatase: mazG (BV82_4299); nucleoside triphosphate pyrophosphatase: maf (BV82_0316).
- Adenosine <=> Adenine. Adenosine + Orthophosphate <=> Adenine + alpha-D-Ribose 1-phosphate (R01561, EC 2.4.2.1). Catalysed by purine-nucleoside/S-methyl-5'-thioadenosine phosphorylase / adenosine deaminase: pgeF; purine/pyrimidine-nucleoside phosphorylase: BV82_1004.
- Xanthine => Xanthosine 5'-phosphate. Xanthosine 5'-phosphate + Diphosphate <=> Xanthine + 5-Phospho-alpha-D-ribose 1-diphosphate (R02142, EC 2.4.2.22, 2.4.2.8). Catalysed by hypoxanthine phosphoribosyltransferase: BV82_0127; xanthine phosphoribosyltransferase: BV82_2147.
- Xanthosine 5'-phosphate => Xanthosine. Xanthosine 5'-phosphate + H2O <=> Xanthosine + Orthophosphate (R02719, EC 3.1.3.5). Catalysed by 5'-nucleotidase: BV82_3827; 5'/3'-nucleotidase: surE.
- Xanthosine <=> Xanthine. Xanthosine + Orthophosphate <=> Xanthine + alpha-D-Ribose 1-phosphate (R02297, EC 2.4.2.1). Catalysed by purine/pyrimidine-nucleoside phosphorylase: BV82_1004.
- ATP => AMP. ATP + H2O <=> AMP + Diphosphate (R00087, EC 3.6.1.9). Catalysed by nucleoside triphosphate diphosphatase: mazG.
- ATP => dATP. ATP + Formate <=> dATP + CO2 + H2O (R11634, EC 1.1.98.6). Catalysed by ribonucleoside-triphosphate reductase (formate): BV82_3220.
- GTP => GMP. GTP + H2O <=> GMP + Diphosphate (R00426, EC 3.6.1.9). Catalysed by nucleoside triphosphate diphosphatase: mazG.
- GTP => dGTP. GTP + Formate <=> dGTP + CO2 + H2O (R11633, EC 1.1.98.6). Catalysed by ribonucleoside-triphosphate reductase (formate): BV82_3220.
- UTP => UMP. UTP + H2O <=> UMP + Diphosphate (R00662, EC 3.6.1.9, 3.6.1.-). Catalysed by nucleoside triphosphate diphosphatase: mazG; nucleoside triphosphate pyrophosphatase: maf; UTP pyrophosphatase: BV82_2709.
- UTP => dUTP. UTP + Formate <=> dUTP + CO2 + H2O (R11635, EC 1.1.98.6). Catalysed by ribonucleoside-triphosphate reductase (formate): BV82_3220.
- CTP => CMP. CTP + H2O <=> CMP + Diphosphate (R00515, EC 3.6.1.9, 3.6.1.-). Catalysed by nucleoside triphosphate diphosphatase: mazG; nucleoside triphosphate pyrophosphatase: maf.
- CTP => dCTP. CTP + Formate <=> dCTP + CO2 + H2O (R11636, EC 1.1.98.6). Catalysed by ribonucleoside-triphosphate reductase (formate): BV82_3220.
- XTP => Xanthosine 5'-phosphate. XTP + H2O <=> Xanthosine 5'-phosphate + Diphosphate (R02720, EC 3.6.1.66). Catalysed by XTP/dITP diphosphohydrolase: rdgB (BV82_2543).
- dIDP <=> dITP. ATP + dIDP <=> ADP + dITP (R03530, EC 2.7.4.6). Catalysed by nucleoside-diphosphate kinase: ndk.
- dITP => 2'-Deoxyinosine 5'-phosphate. dITP + H2O <=> 2'-Deoxyinosine 5'-phosphate + Diphosphate (R03531, EC 3.6.1.66). Catalysed by XTP/dITP diphosphohydrolase: rdgB.
- 2'-Deoxyinosine 5'-phosphate => Deoxyinosine. 2'-Deoxyinosine 5'-phosphate + H2O <=> Deoxyinosine + Orthophosphate (R12958, EC 3.1.3.5). Catalysed by 5'-nucleotidase: BV82_3827; 5'/3'-nucleotidase: surE.
- IDP <=> ITP. ATP + IDP <=> ADP + ITP (R00722, EC 2.7.4.6). Catalysed by nucleoside-diphosphate kinase: ndk.
- dAMP <=> dADP. ATP + dAMP <=> ADP + dADP (R01547, EC 2.7.4.3). Catalysed by adenylate kinase: adk.
- dAMP => Deoxyadenosine. dAMP + H2O <=> Deoxyadenosine + Orthophosphate (R02088, EC 3.1.3.5). Catalysed by 5'-nucleotidase: BV82_3827; 5'/3'-nucleotidase: surE.

[Modules complete in this genome]
- Adenine ribonucleotide biosynthesis, IMP => ADP,ATP (M00049)
- Guanine ribonucleotide biosynthesis, IMP => GDP,GTP (M00050)
- Pyrimidine ribonucleotide biosynthesis, UMP => UDP/UTP,CDP/CTP (M00052)
- Deoxyribonucleotide biosynthesis, ADP/GDP/CDP/UDP => dATP/dGTP/dCTP/dUTP (M00053)
- Pyrimidine deoxyribonucleotide biosynthesis, UDP => dTTP (M00938)
- Guanine ribonucleotide degradation, GMP => Urate (M00959)
- Adenine ribonucleotide degradation, AMP => Urate (M00958)
